One subsystem of Acaryochloris_sp__CCMEE_5410_SEED_model (sandialabs/RetSynth), a genome-scale metabolic model of Acaryochloris sp. CCMEE 5410: 5 reactions and 7 genes.
The model file names no subsystems; reactions are grouped by the subsystem or pathway that their identifiers have in BiGG, VMH, KEGG or MetaCyc, so a group may be only a fragment of its pathway.

1. Ammonia:ferredoxin oxidoreductase, EC 1.7.7.1
   6 Oxidizedferredoxin + NH3 + 2 H2O <=> Nitrite + 8 H+ + 6 Reducedferredoxin  (cytosol_0)
   Genes: kb|g.735.peg.275

2. ammonium-hydroxide:NADP+ oxidoreductase, EC 1.7.1.4
   Nitrite + 5 H+ + 3 NADH => NH3 + 2 H2O + 3 NAD  (cytosol_0)
   Genes: kb|g.735.peg.541 and unknown gene and kb|g.735.peg.992

3. ammonium-hydroxide:NAD(P)+ oxidoreductase, EC 1.7.1.4
   Nitrite + 5 H+ + 3 NADPH => 3 NADP + NH3 + 2 H2O  (cytosol_0)
   Genes: kb|g.735.peg.992

4. Carbonic acid hydro-lyase, EC 4.2.1.1
   H+ + H2CO3 <=> H2O + CO2  (cytosol_0)
   Genes: kb|g.735.peg.5731 or kb|g.735.peg.4323 or kb|g.735.peg.2031 or kb|g.735.peg.3791

5. carbamate hydro-lyase, EC 4.2.1.104
   2 H+ + Carbamate <=> NH3 + CO2  (cytosol_0)
   Genes: unknown gene

Subsystem: Nitrogen metabolism